Steroid metabolism in Salmonella enterica subsp enterica serovar Kentucky str CVM29188
Subsystem of AGORA2 Salmonella enterica subsp enterica serovar Kentucky str CVM29188, a genome-scale metabolic model of Salmonella enterica subsp enterica serovar Kentucky str CVM29188, version 2.01. It holds 4 reactions and 6 genes.

1. 3alpha,7alpha,24-trihydroxy-5beta-cholestanoyl-CoA oxidoreductase (NAD) (CE5166OR)
   25(S)-trihydroxycoprostanoyl-CoA + NAD+ ⇌ 3a,7a-Dihydroxy-5b-24-oxocholestanoyl-CoA + H+ + NADH  (cytosol)
   Genes: SEKA_RS23160 or SEKA_RS16085

2. cholesterol ester acylhydrolase (CHEAH)
   H2O + cholesterol ester ⇌ R total 2 position + cholesterol + H+  (cytosol)
   Genes: WP_000210994.1

3. 11-Deoxycorticosterone ketol-isomerase (DOCTNKI)
   11-deoxycorticosterone ⇌ 20-Hydroxy-3-oxopregn-4-en-21-al  (cytosol)
   Genes: SEKA_RS18405 or WP_000724126.1

4. Steryl-Sulfatase (STS1), EC 3.1.6.2
   3beta-hydroxyandrost-5-en-17-one 3-sulfate(1-) + H2O → 3beta-hydroxyandrost-5-en-17-one + H+ + sulfate  (cytosol)
   Genes: SEKA_RS26380

Genes: SEKA_RS23160, SEKA_RS16085, WP_000210994.1, SEKA_RS18405, WP_000724126.1, SEKA_RS26380